One subsystem of SRR9206332.asm1 (Gibbons-Lab/2021_microbiome_course_data), a genome-scale metabolic model of an organism or community that the file does not name: 6 reactions and 3 genes.
The model file names no subsystems; reactions are grouped by the subsystem or pathway that their identifiers have in BiGG, VMH, KEGG or MetaCyc, so a group may be only a fragment of its pathway.

reaction | equation | compartment | EC | gene rule | PMID
2 Methylprop 2 enoyl CoA  2 Methylbut 2 enoyl CoA | Trans-2-Methylbut-2-enoyl-CoA + H2O → (S)-3-Hydroxy-2-methylbutyryl-CoA | cytosol | 4.2.1.17 | - | -
3 hydroxyacyl CoA dehydrogenase  2 Methylacetoacetyl CoA | (S)-3-Hydroxy-2-methylbutyryl-CoA + NAD+ ⇌ 2-Methyl-3-acetoacetyl-CoA + H+ + NADH | cytosol | 1.1.1.178, 1.1.1.35 | k141_34_57 | -
2-Methylacetyl-CoA thiolase | 2-Methyl-3-acetoacetyl-CoA + CoA → Acetyl-CoA + Propanoyl-CoA | cytosol | 2.3.1.16, 2.3.1.9 | - | -
2-oxoisovalerate dehydrogenase (acylating; 4-methyl-2-oxopentaoate) | 4-Methyl-2-oxopentanoate + CoA + NAD+ ⇌ CO2 + Isovaleryl-CoA + NADH | cytosol | 1.2.1.25 | k141_31_1 or k141_61_81 | -
2-oxoisovalerate dehydrogenase (acylating; 3-methyl-2-oxobutanoate) | 3-Methyl-2-oxobutanoate + CoA + NAD+ → CO2 + Isobutyryl-CoA + NADH | cytosol | 1.2.1.25 | k141_31_1 or k141_61_81 | -
2-oxoisovalerate dehydrogenase (acylating; 3-methyl-2-oxopentanoate) | (S)-3-Methyl-2-oxopentanoate + CoA + NAD+ → 2-Methylbutanoyl-CoA + CO2 + NADH | cytosol | 1.2.1.25 | k141_31_1 or k141_61_81 | -

Genes: k141_34_57, k141_31_1, k141_61_81

Subsystem: Valine, leucine and isoleucine degradation